Biosynthesis of vancomycin group antibiotics in Vibrio splendidus (strain LGP32)
Subsystem of Path2Models BMID000000140212, a genome-scale metabolic model of Vibrio splendidus (strain LGP32). It holds 1 reaction and 2 genes.
The model assigns no subsystems; reactions are grouped by the KEGG pathway of their KEGG reaction, so a group may be only a fragment of its pathway. Arrows are two-way because the pipeline did not curate directions.

1. dTDPglucose 4,6-hydro-lyase (MNXR5009_i), EC 4.2.1.46
   H2O + dTDP-4-dehydro-6-deoxy-alpha-D-glucose <-> dTDP-alpha-D-glucose  (intracellular)
   Genes: VS_0227 or MetaCyc_GH64_218_MONOMER